Phenylalanine and Tyrosine Branches from Chorismate in Pseudomonas aeruginosa PAO1
Subsystem of Pseudomonas_aeruginosa_PAO1_SEED_model (yw595/SEED), a genome-scale metabolic model of Pseudomonas aeruginosa PAO1. It holds 5 reactions and 4 genes.

1. L-Tyrosine:2-oxoglutarate aminotransferase, EC 2.6.1.1, 2.6.1.9
   2-Oxoglutarate + L-Tyrosine ⇌ L-Glutamate + p-hydroxyphenylpyruvate  (cytosol)
   Genes: peg.3165 and peg.4447

2. L-Phenylalanine:2-oxoglutarate aminotransferase, EC 2.6.1.1, 2.6.1.9
   2-Oxoglutarate + L-Phenylalanine ⇌ L-Glutamate + Phenylpyruvate  (cytosol)
   Genes: (peg.2531) or (peg.3165 and peg.4447)

3. L-Aspartate:2-oxoglutarate aminotransferase, EC 2.6.1.57
   Oxaloacetate + Pretyrosine ⇌ L-Aspartate + Prephenate  (cytosol)
   Genes: (peg.2531) or (peg.3165)

4. Prephenate:NADP+ oxidoreductase(decarboxylating), EC 1.3.1.13
   NADP + Prephenate → NADPH + CO2 + p-hydroxyphenylpyruvate  (cytosol)
   Genes: peg.3164

5. Prephenate:NAD+ oxidoreductase(decarboxylating), EC 1.3.1.43
   NAD + Prephenate → NADH + CO2 + p-hydroxyphenylpyruvate  (cytosol)
   Genes: peg.3164